BT (cumbof/muODE): 2-carboxy-1,4-naphthoquinol biosynthesis
Organism: an organism or community that the file does not name
5 reactions and 3 genes.

1. O-Succinylbenzoyl-CoA 1,4-dihydroxy-2-naphthoate-lyase, EC 4.1.3.36
   Succinylbenzoyl-CoA -> CoA + 1-4-Dihydroxy-2-naphthoate  (cytosol)
   Genes: CP092641_1_2612

2. menaquinone biosynthesis protein-related, EC 2.2.1.9
   H+ + 2-Oxoglutarate + Isochorismate -> CO2 + Pyruvate + SHCHC  (cytosol)

3. (1R,6R)-6-hydroxy-2-succinylcyclohexa-2,4-diene-1-carboxylate hydrolyase (2-succinylbenzoate-forming), EC 4.2.1.113
   SHCHC -> H2O + Succinylbenzoate  (cytosol)
   Genes: CP092641_1_2613

4. 4-(2-carboxyphenyl)-4-oxobutanoyl-CoA dehydratase (cyclizing), EC 4.1.3.36
   H+ + Succinylbenzoyl-CoA -> H2O + 1,4-Dihydroxy-2-naphthoyl-CoA  (cytosol)
   Genes: CP092641_1_2612

5. 2-succinyl-5-enolpyruvyl-6-hydroxy-3-cyclohexene-1-carboxylate synthase, EC 2.2.1.9
   H+ + 2-Oxoglutarate + Isochorismate -> CO2 + 2-Succinyl-5-enolpyruvyl-6-hydroxy-3-cyclohexene-1-carboxylate  (cytosol)
   Genes: CP092641_1_2611

Genes: CP092641_1_2613, CP092641_1_2612, CP092641_1_2611